A KEGG organism pathway
Organism: Clostridium sp. MD294 (Prokaryotes > Bacteria > Clostridia > Clostridium)
Derived from the reference map by orthology, which does not show that the pathway is active here.
Only part of this genome's gene assignments is listed here.

[Reactions]
  2-Phosphoglycolate => Glycolate. 2-Phosphoglycolate + H2O <=> Glycolate + Orthophosphate (R01334, EC 3.1.3.18). Catalysed by phosphoglycolate phosphatase: C820_000374, gph (C820_000838).
  Glyoxylate + L-Glutamate => 2-Oxoglutarate + Glycine. Glycine + 2-Oxoglutarate <=> Glyoxylate + L-Glutamate (R00372, EC 2.6.1.-). Catalysed by 2-aminoadipate transaminase: lysN (C820_000754).
  Glyoxylate => Glycine. L-Alanine + Glyoxylate <=> Pyruvate + Glycine (R00369, EC 2.6.1.-). Catalysed by 2-aminoadipate transaminase: lysN.
  Glycine => L-Serine. 5,10-Methylenetetrahydrofolate + Glycine + H2O <=> Tetrahydrofolate + L-Serine (R00945, EC 2.1.2.1). Catalysed by glycine hydroxymethyltransferase: glyA (C820_002259).
  L-Glutamate => L-Glutamine. ATP + L-Glutamate + Ammonia <=> ADP + Orthophosphate + L-Glutamine (R00253, EC 6.3.1.2). Catalysed by glutamine synthetase: glnA (C820_002004).

The pathway described above: Glyoxylate and dicarboxylate metabolism - Clostridium sp. MD294
KEGG pathway clod00630
Class: Metabolism > Carbohydrate metabolism
